EMBL GEMs Brevibacterium senegalense: Anaplerotic Reactions
Organism: Brevibacterium senegalense
5 reactions and 6 genes.
The model file names no subsystems; reactions are grouped by the subsystem or pathway that their identifiers have in BiGG, VMH, KEGG or MetaCyc, so a group may be only a fragment of its pathway.

- Isocitrate -> Glyoxylate + Succinate in the cytosol. Isocitrate lyase (EC 4.1.3.1), encoded by WP_019158532.1.
- Acetyl-CoA + Glyoxylate + H2O -> Coenzyme A + H+ + L-Malate in the cytosol. Malate synthase (EC 2.3.3.9), encoded by WP_019158805.1.
- H2O + Diphosphate -> H+ + 2 Phosphate in the cytosol. Inorganic diphosphatase (EC 3.6.1.1), encoded by WP_019159116.1 or WP_019159504.1 or WP_083882867.1.
- H2O + Inorganic triphosphate -> H+ + Phosphate + Diphosphate in the cytosol. Inorganic triphosphatase (EC 3.6.1.25), encoded by WP_083882867.1.
- ATP + Oxaloacetate -> ADP + CO2 + Phosphoenolpyruvate in the cytosol. Phosphoenolpyruvate carboxykinase (EC 4.1.1.49), encoded by WP_019158663.1.